S29_minglc_871_04-11-2021 (andreas-wagner-uzh/community-assembly-2022), a genome-scale metabolic model of an organism or community that the file does not name: subsystems with one or two reactions
The model file names no subsystems; reactions are grouped by the subsystem or pathway that their identifiers have in BiGG, VMH, KEGG or MetaCyc, so a group may be only a fragment of its pathway.

beta-Alanine metabolism
- NADP + CoA + 3-Oxopropanoate -> NADPH + CO2 + Acetyl-CoA + H+ in the cytosol. 3-Oxopropanoate:NADP+ oxidoreductase (decarboxylating,, no gene assigned.

Streptomycin biosynthesis
- H2O + Inositol 3-phosphate -> Phosphate + inost in the cytosol. 1D-myo-Inositol 3-phosphate phosphahydrolase, no gene assigned.
- dtdpglu -> H2O + dTDP-4-oxo-6-deoxy-D-glucose in the cytosol. dTDPglucose 4,6-hydro-lyase, no gene assigned.

Nitrogen metabolism
- NADH + H+ + no3 -> H2O + NAD + no2 in the cytosol. NADH:nitrate oxidoreductase, no gene assigned.
- cbm <-> CO2 + NH3 in the cytosol. carbamate hydro-lyase, no gene assigned.

acetyl-CoA fermentation to butanoate II
- NADP + 3-Hydroxybutanoyl-CoA <-> NADPH + H+ + aacoa in the cytosol. (S)-3-Hydroxybutanoyl-CoA:NADP+ oxidoreductase, no gene assigned.

Dioxin degradation
- NADH + O2 + H+ + SALC -> H2O + NAD + CO2 + Catechol in the cytosol. salicylate,NADH:oxygen oxidoreductase (1-hydroxylating,, no gene assigned.

Steroid biosynthesis
- 2 Farnesyldiphosphate -> PPi + Presqualene diphosphate in the cytosol. Farnesyl-diphosphate:farnesyl-diphosphate farnesyltransferase, no gene assigned.
- NADH + H+ + Provitamin D3 -> NAD + Cholesterol in the cytosol. Cholesterol:NAD+ delta7-oxidoreductase, no gene assigned.

superpathway of pentose and pentitol degradation
- H2O + D-Arabinono-1,4-lactone <-> D-Arabinonate in the cytosol. D-Arabinono-1,4-lactone lactonohydrolase, no gene assigned.

cinchona alkaloids biosynthesis
- Corynantheal <-> 2 H+ + Cinchoninone in the cytosol. rxn12135, no gene assigned.

Chlorocyclohexane and chlorobenzene degradation
- NADH + H+ + Hydroxybenzoquinone -> NAD + Hydroxyquinol in the cytosol. 1,2,4-trihydroxybenzene:NAD oxidoreductase, no gene assigned.
- O2 + Hydroxyquinol -> Maleylacetate in the cytosol. Benzene-1,2,4-triol:oxygen 1,2-oxidoreductase (decyclizing), no gene assigned.

Fatty acid elongation
- NADPH + H+ + hdcoa -> NADP + Palmitoyl-CoA in the cytosol. trans-Hexadec-2-enoyl-CoA reductase, no gene assigned.

Primary bile acid biosynthesis
- taur + Chenodeoxycholoyl-CoA -> CoA + Taurochenodeoxycholate in the cytosol. 3alpha,7alpha-dihydroxy-5beta-cholanoyl-CoA:taurineN-choloyltransferase, no gene assigned.
- 5beta-Cholestane-3alpha,7alpha,26-triol -> 2 H+ + 3alpha,7alpha-Dihydroxy-5beta-cholestan-26-al in the cytosol. R08758, no gene assigned.

Phosphonate and phosphinate metabolism
- L-Glutamate + 3-Phosphonopyruvate -> 2-Oxoglutarate + Phosphonoalanine in the cytosol. rxn02844, no gene assigned.

Styrene degradation
- 2 H2O + Benzyl cyanide -> NH3 + pac in the cytosol. phenylacetonitrile aminohydrolase, no gene assigned.

Riboflavin metabolism
- 3 H2O + GTP -> PPi + for + 25drapp in the cytosol. GTP 7,8-8,9-dihydrolase (pyrophosphate-forming), no gene assigned.

propene degradation
- 2-(R)-Hydroxypropyl-CoM <-> CoM + (R)-1,2-Epoxypropane in the cytosol. (R)-2-hydroxypropyl-CoM:2-mercaptoethanesulfonate lyase, no gene assigned.

pyruvate fermentation to ethanol II
- Pyruvate <-> CO2 + Acetaldehyde in the cytosol. Pyruvate carboxy-lyase, no gene assigned.

Amino sugar and nucleotide sugar metabolism
- H2O + Phosphoenolpyruvate + acmana -> Phosphate + acnam in the cytosol. N-Acetylneuraminate pyruvate-lyase (pyruvate-phosphorylating), no gene assigned.
- NADH + H+ + uaccg -> NAD + uamr in the cytosol. UDP-N-acetylmuramate:NADP+ oxidoreductase, no gene assigned.

D-Arginine and D-ornithine metabolism
- H2O + O2 + D-Arginine -> NH3 + H2O2 + 2-Oxo-5-guanidinopentanoate in the cytosol. D-Arginine:oxygen oxidoreductase (deaminating), no gene assigned.

Lysine degradation
- H2O + NADP + Allysine -> NADPH + H+ + L-2-Aminoadipate in the cytosol. L-2-Aminoadipate-6-semialdehyde:NADP+ 6-oxidoreductase, no gene assigned.

2'-deoxymugineic acid phytosiderophore biosynthesis
- NAD + 2'-Deoxymugineic acid <-> NADH + H+ + 3''-Deamino-3''-oxonicotianamine in the cytosol. 2'-deoxymugineic acid:NAD+ 3''-oxidoreductase, no gene assigned.

Taurine and hypotaurine metabolism
- 2-Oxoglutarate + taur <-> L-Glutamate + Sulfoacetaldehyde in the cytosol. Taurine:2-oxoglutarate aminotransferase, no gene assigned.

Chloroalkane and chloroalkene degradation
- H2O + NAD + Formaldehyde -> NADH + for + H+ in the cytosol. Formaldehyde:NAD+ oxidoreductase, no gene assigned.
- NAD + CoA + Ethylene oxide -> NADH + Acetyl-CoA + H+ in the cytosol. rxn03653, no gene assigned.

Carotenoid biosynthesis
- beta-Isorenieratene -> 4 H+ + Isorenieratene in the cytosol. rxn07648, no gene assigned.
- NADPH + O2 + H+ + Antheraxanthin -> H2O + NADP + Violaxanthin in the cytosol. zeaxanthin,NAD(P)H:oxygen oxidoreductase, no gene assigned.

beta-alanine biosynthesis II
- ATP + CoA + ppa <-> PPi + AMP + Propionyl-CoA in the cytosol. Propanoate:CoA ligase (AMP-forming), no gene assigned.

sulfur oxidation II (Fe+3-dependent)
- GSH + S <-> S-Sulfanylglutathione in the cytosol. R08677, no gene assigned.

gallate degradation II
- H2O + 4-Carboxy-2-hydroxy-cis,cis-muconate -> 4-Carboxy-4-hydroxy-2-oxoadipate in the cytosol. rxn03050, no gene assigned.

arachidonate metabolites biosynthesis
- NAD + (5Z)-(15S)-11alpha-Hydroxy-9,15-dioxoprostanoate <-> NADH + H+ + (5Z,13E)-11alpha-Hydroxy-9,15-dioxoprost-13-enoate in the cytosol. (5Z)-(15S)-11alpha-hydroxy-9,15-dioxoprostanoate:NAD+, no gene assigned.

Polyketide sugar unit biosynthesis
- dTDP-4-oxo-6-deoxy-D-glucose <-> H2O + dTDP-3,4-dioxo-2,6-dideoxy-D-glucose in the cytosol. rxn03807, no gene assigned.
- NADPH + H+ + dTDP-3,4-dioxo-2,6-dideoxy-D-glucose <-> NADP + dTDP-4-oxo-2,6-dideoxy-alpha-D-glucose in the cytosol. dTDP-4-oxo-2,6-dideoxy-D-glucose:NADP+ 3-oxidoreductase, no gene assigned.

Tropane, piperidine and pyridine alkaloid biosynthesis
- Benzoyl-CoA + Methyl ecgonine <-> CoA + Cocaine in the cytosol. R08430, no gene assigned.
- H2O + NAD + L-Lysine <-> NADH + NH3 + H+ + Allysine in the cytosol. L-Lysine:NAD+ 6-oxidoreductase (deaminating), no gene assigned.

aurone biosynthesis
- O2 + 2 Eriodictyol chalcone <-> 2 H2O + 2 Aureusidin in the cytosol. 2',3,4,4',6'-pentahydroxychalcone:oxygen oxidoreductase, no gene assigned.

S-methyl-L-methionine cycle
- S-Adenosyl-L-methionine + L-Methionine + H+ <-> S-Adenosyl-homocysteine + mmet in the cytosol. S-Adenosyl-L-methionine:L-methionine S-methyltransferase, no gene assigned.

4-hydroxyphenylacetate degradation
- 5-Carboxy-2-oxohept-3-enedioate <-> CO2 + 2-Oxohept-3-enedioate in the cytosol. 5-Oxopent-3-ene-1,2,5-tricarboxylate carboxy-lyase, no gene assigned.

Arachidonic acid metabolism
- 5(S)-HPETE -> H2O + LTA4 in the cytosol. arachidonate:oxygen 5-oxidoreductase, no gene assigned.

glycolysis V (Pyrococcus)
- ADP + D-Glucose <-> AMP + D-glucose-6-phosphate in the cytosol. ADP:D-glucose 6-phosphotransferase, no gene assigned.

D-Alanine metabolism
- 2-Oxoglutarate + D-Alanine <-> Pyruvate + glu-D in the cytosol. D-Alanine:2-oxoglutarate aminotransferase, no gene assigned.

tetrahydropteridine recycling
- NAD + thptdn <-> NADH + H+ + dhptdn in the cytosol. 5,6,7,8-tetrahydropteridine:NADH+ oxidoreductase, no gene assigned.

adenosylcobalamin biosynthesis II (aerobic)
- S-Adenosyl-L-methionine + UroporphyrinogenIII <-> S-Adenosyl-homocysteine + Precorrin 1 in the cytosol. S-adenosyl-L-methionine:uroporphyrinogen-III C-methyltransferase, no gene assigned.
- S-Adenosyl-L-methionine + Precorrin 1 <-> S-Adenosyl-homocysteine + dscl in the cytosol. S-adenosyl-L-methionine:precorrin-1 C-methyltransferase, no gene assigned.

Valine, leucine and isoleucine degradation
- NADH + NH3 + H+ + 3mob -> H2O + NAD + L-Valine in the cytosol. L-Valine:NAD+ oxidoreductase(deaminating), no gene assigned.
- H2O + NAD + L-Leucine <-> NADH + NH3 + H+ + 4mop in the cytosol. L-leucine:NAD+ oxidoreductase(deaminating), no gene assigned.

Insect hormone biosynthesis
- S-Adenosyl-L-methionine + Juvenile hormone III acid -> S-Adenosyl-homocysteine + Juvenile hormone III in the cytosol. rxn11537, no gene assigned.
- NADH + H+ + 3-Dehydroecdysone -> NAD + Ecdysone in the cytosol. rxn11527, no gene assigned.

hydrogen oxidation II (aerobic, NAD)
- NAD + H2 <-> NADH + H+ in the cytosol. Hydrogen:NAD+ oxidoreductase, no gene assigned.

alliin metabolism
- H2O + Dehydroalanine <-> NH3 + Pyruvate in the cytosol. 2-Aminoacrylate aminohydrolase, no gene assigned.

homospermidine biosynthesis
- Putrescine + Spermidine <-> 1,3-Propanediamine + Homospermidine in the cytosol. Spermidine:putrescine 4-aminobutyltransferase, no gene assigned.

Ubiquinone and other terpenoid-quinone biosynthesis
- O2 + p-hydroxyphenylpyruvate -> CO2 + Homogentisate in the cytosol. 4-Hydroxyphenylpyruvate:oxygen oxidoreductase, no gene assigned.

Carbon fixation pathways in prokaryotes
- NAD + Succinate <-> NADH + H+ + fum in the cytosol. succinate:NAD+ oxidoreductase, no gene assigned.

Glutathione metabolism
- 2 GSH + H+ + tsul <-> Sulfite + gthox + H2S in the cytosol. Thiosulfate:thiol sulfurtransferase, no gene assigned.

Spodoptera littoralis pheromone biosynthesis
- NADH + O2 + H+ + tdcoa <-> 2 H2O + NAD + (11E)-Tetradecenoyl-CoA in the cytosol. n-tetradecanoyl-CoA, NADPH2:O2 oxidoreductase [11-(E) desaturating], no gene assigned.

Caprolactam degradation
- NADH + H+ + Cyclohexan-1,2-dione -> NAD + 2-Hydroxycyclohexan-1-one in the cytosol. trans-Cyclohexane-1,2-diol:NAD+ 1-oxidoreductase, no gene assigned.